iCY1106_github_orig (zoey-rw/soil_microbe_GEMs): Carbohydrate Metabolism:Citrate cycle (TCA cycle)
Organism: an organism or community that the file does not name
14 reactions and 30 genes.

reaction | equation | compartment | EC | gene rule | PMID
MAL0024: ATP citrate synthase | adenosine 5'-triphosphate + H+ + CoA + citrate → adenosine 5'-diphosphate + orthophosphate + acetyl coenzyme a + oxaloacetate | cytoplasm | 2.3.3.8 | (MA-182-344) or (MA-270-140) | -
MAL0034: Malate dehydrogenase | nad+ + (s)-malate ⇌ H+ + NADH + oxaloacetate | cytoplasm | 1.1.1.37 | (MA-334-231) or (MA-320-27) or (MA-268-79) | -
MAL0036: phosphoenolpyruvate carboxykinase | adenosine 5'-triphosphate + H+ + oxaloacetate → adenosine 5'-diphosphate + phosphoenolpyruvate + CO2 | cytoplasm | 4.1.1.49 | (MA-112-350) or (MA-297-441) or (MA-334-526) | -
MAL0025: Aconitate hydratase | citrate ⇌ isocitrate | mitochondrion | 4.2.1.3 | (MA-112-277) or (MA-018-1) or (MA-334-131) | -
MAL0027: Isocitrate dehydrogenase (NADP[c] +) | isocitrate + NADP+ → CO2 + 2-oxoglutarate + NADPH | mitochondrion | 1.1.1.42 | MA-184-263 | -
MAL0029: 2-Oxoglutarate dehydrogenase complex | CoA + nad+ + 2-oxoglutarate → NADH + CO2 + succinyl coenzyme a | mitochondrion | 1.2.4.2, 1.8.1.4, 2.3.1.61 | (MA-073-366) or (MA-073-570 and MA-213-549) or (MA-334-151) | -
MAL0030: Succinate-CoA ligase (ADP-forming) | CoA + adenosine 5'-triphosphate + succinate + H+ ⇌ succinyl coenzyme a + orthophosphate + adenosine 5'-diphosphate | mitochondrion | 6.2.1.5, 2.3.1.50 | MA-210-75 and MA-112-221 and MA-073-480 and MA-101-539 | -
MAL0028: Isocitrate dehydrogenase (NAD[e] +) | nad+ + isocitrate → NADH + CO2 + 2-oxoglutarate | mitochondrion | 1.1.1.41 | (MA-067-296) or (MA-153-313) or (MA-153-313) | -
MAL0026: Isocitrate dehydrogenase (NADP[c] +) | NADP+ + isocitrate → NADPH + 2-oxoglutarate + CO2 | cytoplasm | 1.1.1.42 | (MA-090-236) or (MA-297-491) | -
MAL0031: Succinate dehydrogenase (ubiquinone) | succinate + ubiquinone → fumarate + ubiquinol | mitochondrion | 1.3.5.1 | MA-073-618 and MA-072-168 | -
MAL0032: Fumarate hydratase | fumarate + H2O ⇌ (s)-malate | mitochondrion | 4.2.1.2 | MA-323-55 | -
MAL0033: Malate dehydrogenase | nad+ + (s)-malate ⇌ NADH + H+ + oxaloacetate | mitochondrion | 1.1.1.37 | (MA-210-307) or (MA-268-79) or (MA-334-231) | -
MAL0037: phosphoenolpyruvate carboxykinase (GTP) | H+ + oxaloacetate + GTP C10H12N5O14P3 ⇌ CO2 + GDP C10H12N5O11P2 + phosphoenolpyruvate | mitochondrion | 4.1.1.32 | MA-055-55 | -
MAL0035: Pyruvate carboxylase | adenosine 5'-triphosphate + H2O + pyruvate + CO2 → H+ + adenosine 5'-diphosphate + orthophosphate + oxaloacetate | cytoplasm | 6.4.1.1 | MA-120-590 | -

Genes: MA-182-344, MA-270-140, MA-112-277, MA-018-1, MA-334-131, MA-090-236, MA-297-491, MA-184-263, MA-067-296, MA-153-313, MA-073-366, MA-073-570, MA-213-549, MA-334-151, MA-210-75, MA-112-221, MA-073-480, MA-101-539, MA-073-618, MA-072-168, MA-323-55, MA-210-307, MA-268-79, MA-334-231, MA-320-27, MA-120-590, MA-112-350, MA-297-441, MA-334-526, MA-055-55